One subsystem of Lreu_LR10 (Lactobacillus_reuteri_MM41A_GEM), a genome-scale metabolic model of Limosilactobacillus reuteri: 3 reactions and 6 genes.
The model file names no subsystems; reactions are grouped by the subsystem or pathway that their identifiers have in BiGG, VMH, KEGG or MetaCyc, so a group may be only a fragment of its pathway.

reaction | equation | compartment | EC | gene rule | PMID
Aldose reductase (methylglyoxal) | H+ + Methylglyoxal + Nicotinamide adenine dinucleotide phosphate - reduced => Acetol cytosol + Nicotinamide adenine dinucleotide phosphate | cytosol | 1.1.1.- | (DKZ22_08235 or DKZ22_10740 or b0207_missing or b3001_missing) or DKZ22_01090 | -
Aldose reductase (methylglyoxal) (nadh) | H+ + Methylglyoxal + Nicotinamide adenine dinucleotide - reduced => Acetol cytosol + Nicotinamide adenine dinucleotide | cytosol | - | DKZ22_11920 | -
D-Lactaldehyde:NAD+ 1-oxidoreductase | H+ + Methylglyoxal + Nicotinamide adenine dinucleotide - reduced => D-Lactaldehyde + Nicotinamide adenine dinucleotide | cytosol | 1.1.1.78, 1.1.1.79 | DKZ22_01090 | -

Genes: DKZ22_08235, DKZ22_10740, b0207_missing, b3001_missing, DKZ22_01090, DKZ22_11920

Subsystem: Methylglyoxal Metabolism